De Novo Triacylglycerol Biosynthesis TG(15:0/22:0/16:1(9Z)) (SMP0017056, PW017931)

Organism: Homo sapiens
Category: Metabolite Pathway / Metabolic

Description:
A triglyceride (TG, triacylglycerol, TAG, or triacylglyceride) is an ester derived from glycerol and three fatty acids. Triglycerides are the main constituents of body fat in humans and other animals, as well as vegetable fat. They are also present in the blood to enable the bidirectional transference of adipose fat and blood glucose from the liver, and are a major component of human skin oils. (Wikipedia) De novo biosynthesis of triglycerides is also known as the phosphatidic acid pathway, and it is mainly associated with the liver and adipose tissue. All membrane-localized enzymes are coloured dark green in the image. First, dihydroxyacetone phosphate (or glycerone phosphate) from glycolysis is used by the cytosolic enzyme glycerol-3-phosphate dehydrogenase [NAD(+)] to synthesize sn-glycerol 3-phosphate. Second, the mitochondrial outer membrane enzyme glycerol-3-phosphate acyltransferase esterifies an acyl-group to the sn-1 position of sn-glycerol 3-phosphate to form 1-acyl-sn-glycerol 3-phosphate (lysophosphatidic acid or LPA). The next three steps are localized to the endoplasmic reticulum membrane. The enzyme 1-acyl-sn-glycerol-3-phosphate acyltransferase converts LPA into phosphatidic acid (1,2-diacyl-sn-glycerol 3-phosphate) by esterifying an acyl-group to the sn-2 position of the glycerol backbone. Next, magnesium-dependent phosphatidate phosphatase catalyzes the conversion of phosphatidic acid into diacylglycerol. Last, the enzyme diacylglycerol O-acyltransferase synthesizes triacylglycerol from diacylglycerol and a fatty acyl-CoA.

Proteins:
Glycerol-3-phosphate acyltransferase 1, mitochondrial (GPAM, Q9HCL2); Glycerol-3-phosphate dehydrogenase [NAD(+)], cytoplasmic (GPD1, P21695); 1-acyl-sn-glycerol-3-phosphate acyltransferase alpha (AGPAT1, Q99943); Diacylglycerol O-acyltransferase 1 (DGAT1, O75907); Phosphatidate phosphatase LPIN1 (LPIN1, Q14693)

Metabolites:
Coenzyme A; DG(15:0/22:0/0:0); Dihydroxyacetone phosphate; Docosanoyl-CoA; Glycerol 3-phosphate; Hydrogen Ion; LPA(15:0/0:0); NAD; NADH; PA(15:0/22:0); Palmitoleyl-CoA; Pentadecanoyl-CoA; Phosphate; TG(15:0/22:0/16:1(9Z)); Water

Steps:
1. NADH + Dihydroxyacetone phosphate + Hydrogen Ion => NAD + Glycerol 3-phosphate; enzyme: Glycerol-3-phosphate dehydrogenase [NAD(+)], cytoplasmic (GPD1)
2. Pentadecanoyl-CoA + Glycerol 3-phosphate => Coenzyme A + LPA(15:0/0:0); enzyme: Glycerol-3-phosphate acyltransferase 1, mitochondrial (GPAM)
3. Docosanoyl-CoA + LPA(15:0/0:0) => Coenzyme A + PA(15:0/22:0); enzyme: 1-acyl-sn-glycerol-3-phosphate acyltransferase alpha (AGPAT1)
4. PA(15:0/22:0) + Water => DG(15:0/22:0/0:0) + Phosphate; enzyme: Phosphatidate phosphatase LPIN1 (LPIN1)
5. DG(15:0/22:0/0:0) + Palmitoleyl-CoA => Coenzyme A + TG(15:0/22:0/16:1(9Z)); enzyme: Diacylglycerol O-acyltransferase 1 (DGAT1)

Linked pathways:
Glycolysis via Dihydroxyacetone phosphate

References:
PMID 18238778, PMID 21873652, PMID 16214399, PMID 8944226, PMID 24549054, PMID 7772607, PMID 14702039, PMID 17974005